One subsystem of 1321939.6 (emmamglass/Bacterial_Pathogens_GENRE_Database), a genome-scale metabolic model of Helicobacter pylori UM037: 10 reactions and 3 genes.
The model file names no subsystems; reactions are grouped by the subsystem or pathway that their identifiers have in BiGG, VMH, KEGG or MetaCyc, so a group may be only a fragment of its pathway.
The model names genes by KEGG entries, such as hpyi:K750_05510. These are probably homologs, not this organism's own genes.

1. 3-Hydroxy-2-methylpropanoate:NAD+ oxidoreductase, EC 1.1.1.31, 1.1.1.35
   (2R)-3-hydroxy-2-methylpropanoate + NAD <-> (2S)-2-methyl-3-oxopropanoate + NADH + H+  (cytosol)
   Genes: hpyi:K750_05510

2. Valine Transaminase, EC 2.6.1.42, 2.6.1.6
   L-Valine + 2-Oxoglutarate <-> L-Glutamate + 3-Methyl-2-oxobutanoate  (cytosol)
   Genes: hpyi:K750_00815

3. Isoleucine Transaminase, EC 2.6.1.42
   2-Oxoglutarate + L-Isoleucine <-> L-Glutamate + 3MOP  (cytosol)
   Genes: hpyi:K750_00815

4. BRANCHED-CHAINAMINOTRANSFERLEU-RXN, EC 2.6.1.42, 2.6.1.6, 2.6.1.67
   L-Leucine + 2-Oxoglutarate <-> L-Glutamate + 4MOP  (cytosol)
   Genes: hpyi:K750_00815

5. 3-methyl-2-oxobutanoate dehydrogenase, 4-Methyl-2-oxopentanoate transforming, EC 1.2.4.4
   TPP + 4MOP + H+ <-> 3-Methyl-1-hydroxybutyl-TPP + CO2  (cytosol)
   Genes: vbs:EGM51_15505

6. rxn07433, EC 1.2.4.4
   Lipoamide + 3-Methyl-1-hydroxybutyl-TPP <-> S-(3-Methylbutanoyl)-dihydrolipoamide-E + TPP + H+  (cytosol)
   Genes: vbs:EGM51_15505

7. rxn07435, EC 1.2.4.4
   Lipoamide + 2-Methyl-1-hydroxybutyl-TPP <-> S-(2-Methylbutanoyl)-dihydrolipoamide-E + TPP + H+  (cytosol)
   Genes: vbs:EGM51_15505

8. 3-methyl-2-oxobutanoate dehydrogenase, 3-Methyl-2-oxopentanoate transforming, EC 1.2.4.4
   3MOP + TPP + H+ <-> CO2 + 2-Methyl-1-hydroxybutyl-TPP  (cytosol)
   Genes: vbs:EGM51_15505

9. 3-methyl-2-oxobutanoate dehydrogenase, 2-Methyl-1-hydroxypropyl-ThPP transforming, EC 1.2.4.4
   2-Methyl-1-hydroxypropyl-TPP + Lipoamide <-> TPP + S-(2-Methylpropionyl)-dihydrolipoamide  (cytosol)
   Genes: vbs:EGM51_15505

10. 3-methyl-2-oxobutanoate dehydrogenase, EC 1.2.4.4
   TPP + H+ + 3-Methyl-2-oxobutanoate <-> CO2 + 2-Methyl-1-hydroxypropyl-TPP  (cytosol)
   Genes: vbs:EGM51_15505

Subsystem: Valine, leucine and isoleucine degradation